GCF_001718695.1 (allons42/eBiota): Transport, Inner Membrane (part 2 of 2)
Organism: an organism or community that the file does not name
253 reactions and 232 genes.
The model file names no subsystems; reactions are grouped by the subsystem or pathway that their identifiers have in BiGG, VMH, KEGG or MetaCyc, so a group may be only a fragment of its pathway.

reaction | equation | compartment | EC | gene rule | PMID
Maltohexaose transport via ABC system (periplasm) | ATP [cytosol] + H2O [cytosol] + Maltohexaose [periplasm] => ADP [cytosol] + H+ [cytosol] + Maltohexaose [cytosol] + Phosphate [cytosol] | several | - | WP_060237796.1 or (WP_014724276.1 and WP_060237796.1) | -
Maltose transport via PEP:Pyr PTS (periplasm) | Phosphoenolpyruvate [cytosol] + Maltose [periplasm] => Maltose 6'-phosphate [cytosol] + Pyruvate [cytosol] | several | - | WP_010090585.1 or (WP_010090585.1 and WP_060236051.1) | -
D-mannose transport via PEP:Pyr PTS (periplasm) | Phosphoenolpyruvate [cytosol] + D-Mannose [periplasm] => D-Mannose 6-phosphate [cytosol] + Pyruvate [cytosol] | several | - | WP_010090585.1 or (WP_010090585.1 and WP_060236051.1) | -
Melibiose transport in via antiport (periplasm) | Melibiose [cytosol] + H+ [periplasm] => H+ [cytosol] + Melibiose [periplasm] | several | - | WP_069239580.1 | -
L-methionine transport via ABC system (periplasm) | ATP [cytosol] + H2O [cytosol] + L-Methionine [periplasm] => ADP [cytosol] + H+ [cytosol] + L-Methionine [cytosol] + Phosphate [cytosol] | several | - | WP_059461611.1 or (WP_010090617.1 and WP_059896817.1) or (WP_010091758.1 and WP_059896817.1) or (WP_010090617.1 and WP_010091758.1 and WP_059896817.1) | -
S-methylmethionine permease (periplasm) | H+ [periplasm] + S-Methyl-L-methionine [periplasm] => H+ [cytosol] + S-Methyl-L-methionine [cytosol] | several | - | WP_060232275.1 | -
Mannitol transport via PEP:Pyr PTS (periplasm) | Phosphoenolpyruvate [cytosol] + D-Mannitol [periplasm] => D-Mannitol 1-phosphate [cytosol] + Pyruvate [cytosol] | several | - | WP_010090585.1 or (WP_010090585.1 and WP_060236051.1) | -
Manganese (Mn+2) transport in via proton symport (periplasm) | H+ [periplasm] + Mn2+ [periplasm] => H+ [cytosol] + Mn2+ [cytosol] | several | - | WP_060236613.1 or WP_069240449.1 | -
Methanesulfonate transport via ABC system (periplasm) | ATP [cytosol] + H2O [cytosol] + Methanesulfonate [periplasm] => ADP [cytosol] + H+ [cytosol] + Methanesulfonate [cytosol] + Phosphate [cytosol] | several | - | WP_034194343.1 or WP_069240158.1 or (WP_010092822.1 and WP_060001454.1) or (WP_010092822.1 and WP_069240158.1) or (WP_034194343.1 and WP_069240228.1) or (WP_060001454.1 and WP_069238802.1) or (WP_060001454.1 and WP_069240158.1) or (WP_010092822.1 and WP_059567693.1 and WP_060001454.1) or (WP_010092822.1 and WP_060001454.1 and WP_069240158.1) or (WP_060001454.1 and WP_069238802.1 and WP_069240074.1) or (WP_060001454.1 and WP_069238802.1 and WP_069240158.1) or (WP_060235915.1 and WP_060235918.1 and WP_069239435.1) | -
Nicotinic acid uptake (periplasm) | Nicotinate [periplasm] => Nicotinate [cytosol] | several | - | - | -
NMN permease (periplasm) | NMN [periplasm] => NMN [cytosol] | several | - | WP_069239968.1 | -
Nitrate transport via ABC system (periplasm) | ATP [cytosol] + H2O [cytosol] + Nitrate [periplasm] => ADP [cytosol] + H+ [cytosol] + Nitrate [cytosol] + Phosphate [cytosol] | several | 3.6.3.26 | WP_034194343.1 | -
Nitrate transport in via proton symport (periplasm) | H+ [periplasm] + Nitrate [periplasm] => H+ [cytosol] + Nitrate [cytosol] | several | - | WP_069239618.1 | -
Oxaloacetate transport via proton symport 2 H  periplasm | 2 H+ [periplasm] + Oxaloacetate [periplasm] => 2 H+ [cytosol] + Oxaloacetate [cytosol] | several | - | WP_060235928.1 or WP_060238085.1 | -
Ornithine transport via ABC system (periplasm) | ATP [cytosol] + H2O [cytosol] + Ornithine [periplasm] => ADP [cytosol] + H+ [cytosol] + Ornithine [cytosol] + Phosphate [cytosol] | several | 3.6.3.21 | (WP_010091047.1 and WP_029226388.1 and WP_060234521.1) or (WP_010091047.1 and WP_059488719.1 and WP_069238565.1) or (WP_010091047.1 and WP_029226388.1 and WP_059488719.1 and WP_069238565.1) or (WP_010091047.1 and WP_029226388.1 and WP_060234521.1 and WP_060234575.1) or (WP_010091047.1 and WP_029226388.1 and WP_060234521.1 and WP_069238565.1) or (WP_059488719.1 and WP_059993814.1 and WP_060233992.1 and WP_069239141.1) | -
Orotate transport via proton symport (2 H) (periplasm) | 2 H+ [periplasm] + Orotate [periplasm] => 2 H+ [cytosol] + Orotate [cytosol] | several | - | WP_060235928.1 | -
Phosphatidate transport via ABC system (n-C12:0, periplasm) | ATP [cytosol] + H2O [cytosol] + 1,2-didodecanoyl-sn-glycerol 3-phosphate [cytosol] => ADP [cytosol] + H+ [cytosol] + Phosphate [cytosol] + 1,2-didodecanoyl-sn-glycerol 3-phosphate [periplasm] | several | - | WP_010091125.1 or WP_069240008.1 | -
Phosphatidate transport via ABC system (n-C14:0, periplasm) | ATP [cytosol] + H2O [cytosol] + 1,2-ditetradecanoyl-sn-glycerol 3-phosphate [cytosol] => ADP [cytosol] + H+ [cytosol] + Phosphate [cytosol] + 1,2-ditetradecanoyl-sn-glycerol 3-phosphate [periplasm] | several | - | WP_010091125.1 or WP_069240008.1 | -
Phosphatidate transport via ABC system (n-C14:1, periplasm) | ATP [cytosol] + H2O [cytosol] + 1,2-ditetradec-7-enoyl-sn-glycerol 3-phosphate [cytosol] => ADP [cytosol] + H+ [cytosol] + Phosphate [cytosol] + 1,2-ditetradec-7-enoyl-sn-glycerol 3-phosphate [periplasm] | several | - | WP_010091125.1 or WP_069240008.1 | -
Phosphatidate transport via ABC system (n-C16:0, periplasm) | ATP [cytosol] + H2O [cytosol] + 1,2-dihexadecanoyl-sn-glycerol 3-phosphate [cytosol] => ADP [cytosol] + H+ [cytosol] + Phosphate [cytosol] + 1,2-dihexadecanoyl-sn-glycerol 3-phosphate [periplasm] | several | - | WP_010091125.1 or WP_069240008.1 | -
Phosphatidate transport via ABC system (n-C16:1, periplasm) | ATP [cytosol] + H2O [cytosol] + 1,2-dihexadec-9-enoyl-sn-glycerol 3-phosphate [cytosol] => ADP [cytosol] + H+ [cytosol] + Phosphate [cytosol] + 1,2-dihexadec-9-enoyl-sn-glycerol 3-phosphate [periplasm] | several | - | WP_010091125.1 or WP_069240008.1 | -
Phosphatidate transport via ABC system (n-C18:0, periplasm) | ATP [cytosol] + H2O [cytosol] + 1,2-dioctadecanoyl-sn-glycerol 3-phosphate [cytosol] => ADP [cytosol] + H+ [cytosol] + Phosphate [cytosol] + 1,2-dioctadecanoyl-sn-glycerol 3-phosphate [periplasm] | several | - | WP_010091125.1 or WP_069240008.1 | -
Phosphatidate transport via ABC system (n-C18:1, periplasm) | ATP [cytosol] + H2O [cytosol] + 1,2-dioctadec-11-enoyl-sn-glycerol 3-phosphate [cytosol] => ADP [cytosol] + H+ [cytosol] + Phosphate [cytosol] + 1,2-dioctadec-11-enoyl-sn-glycerol 3-phosphate [periplasm] | several | - | WP_010091125.1 or WP_069240008.1 | -
Phenylacetic acid transport via sodium symport MSF | Sodium [periplasm] + Phenylacetic acid [periplasm] <=> Sodium [cytosol] + Phenylacetic acid [cytosol] | several | - | WP_069239781.1 | -
Phosphatidylethanolamine transport via ABC system (n-C12:0, periplasm) | ATP [cytosol] + H2O [cytosol] + Phosphatidylethanolamine (didodecanoyl, n-C12:0) [cytosol] => ADP [cytosol] + H+ [cytosol] + Phosphate [cytosol] + Phosphatidylethanolamine (didodecanoyl, n-C12:0) [periplasm] | several | - | WP_010091125.1 or WP_045579929.1 or WP_069240008.1 | -
Phosphatidylethanolamine transport via ABC system (n-C14:0, periplasm) | ATP [cytosol] + H2O [cytosol] + Phosphatidylethanolamine (ditetradecanoyl, n-C14:0) [cytosol] => ADP [cytosol] + H+ [cytosol] + Phosphate [cytosol] + Phosphatidylethanolamine (ditetradecanoyl, n-C14:0) [periplasm] | several | - | WP_010091125.1 or WP_069240008.1 | -
Phosphatidylethanolamine transport via ABC system (n-C14:1, periplasm) | ATP [cytosol] + H2O [cytosol] + Phosphatidylethanolamine (ditetradec-7-enoyl, n-C14:1) [cytosol] => ADP [cytosol] + H+ [cytosol] + Phosphate [cytosol] + Phosphatidylethanolamine (ditetradec-7-enoyl, n-C14:1) [periplasm] | several | - | WP_010091125.1 or WP_069240008.1 | -
Phosphatidylethanolamine transport via ABC system (n-C16:0, periplasm) | ATP [cytosol] + H2O [cytosol] + Phosphatidylethanolamine (dihexadecanoyl, n-C16:0) [cytosol] => ADP [cytosol] + H+ [cytosol] + Phosphate [cytosol] + Phosphatidylethanolamine (dihexadecanoyl, n-C16:0) [periplasm] | several | - | WP_010091125.1 or WP_045579929.1 or WP_069240008.1 | -
Phosphatidylethanolamine transport via ABC system (n-C16:1, periplasm) | ATP [cytosol] + H2O [cytosol] + Phosphatidylethanolamine (dihexadec-9enoyl, n-C16:1) [cytosol] => ADP [cytosol] + H+ [cytosol] + Phosphate [cytosol] + Phosphatidylethanolamine (dihexadec-9enoyl, n-C16:1) [periplasm] | several | - | WP_010091125.1 or WP_045579929.1 or WP_069240008.1 | -
Phosphatidylethanolamine transport via ABC system (n-C18:0, periplasm) | ATP [cytosol] + H2O [cytosol] + Phosphatidylethanolamine (dioctadecanoyl, n-C18:0) [cytosol] => ADP [cytosol] + H+ [cytosol] + Phosphate [cytosol] + Phosphatidylethanolamine (dioctadecanoyl, n-C18:0) [periplasm] | several | - | WP_010091125.1 or WP_045579929.1 or WP_069240008.1 | -
Phosphatidylethanolamine transport via ABC system (n-C18:1, periplasm) | ATP [cytosol] + H2O [cytosol] + Phosphatidylethanolamine (dioctadec-11-enoyl, n-C18:1) [cytosol] => ADP [cytosol] + H+ [cytosol] + Phosphate [cytosol] + Phosphatidylethanolamine (dioctadec-11-enoyl, n-C18:1) [periplasm] | several | - | WP_010091125.1 or WP_045579929.1 or WP_069240008.1 | -
Phosphatidylglycerol transport via ABC system (n-C12:0, periplasm) | ATP [cytosol] + H2O [cytosol] + Phosphatidylglycerol (didodecanoyl, n-C12:0) [cytosol] => ADP [cytosol] + H+ [cytosol] + Phosphate [cytosol] + Phosphatidylglycerol (didodecanoyl, n-C12:0) [periplasm] | several | - | WP_010091125.1 or WP_069240008.1 | -
Phosphatidylglycerol transport via ABC system (n-C14:0, periplasm) | ATP [cytosol] + H2O [cytosol] + Phosphatidylglycerol (ditetradecanoyl, n-C14:0) [cytosol] => ADP [cytosol] + H+ [cytosol] + Phosphate [cytosol] + Phosphatidylglycerol (ditetradecanoyl, n-C14:0) [periplasm] | several | - | WP_010091125.1 or WP_069240008.1 | -
Phosphatidylglycerol transport via ABC system (n-C14:1, periplasm) | ATP [cytosol] + H2O [cytosol] + Phosphatidylglycerol (ditetradec-7-enoyl, n-C14:1) [cytosol] => ADP [cytosol] + H+ [cytosol] + Phosphate [cytosol] + Phosphatidylglycerol (ditetradec-7-enoyl, n-C14:1) [periplasm] | several | - | WP_010091125.1 or WP_069240008.1 | -
Phosphatidylglycerol transport via ABC system (n-C16:0, periplasm) | ATP [cytosol] + H2O [cytosol] + Phosphatidylglycerol (dihexadecanoyl, n-C16:0) [cytosol] => ADP [cytosol] + H+ [cytosol] + Phosphate [cytosol] + Phosphatidylglycerol (dihexadecanoyl, n-C16:0) [periplasm] | several | - | WP_010091125.1 or WP_069240008.1 | -
Phosphatidylglycerol transport via ABC system (n-C16:1, periplasm) | ATP [cytosol] + H2O [cytosol] + Phosphatidylglycerol (dihexadec-9-enoyl, n-C16:1) [cytosol] => ADP [cytosol] + H+ [cytosol] + Phosphate [cytosol] + Phosphatidylglycerol (dihexadec-9-enoyl, n-C16:1) [periplasm] | several | - | WP_010091125.1 or WP_069240008.1 | -
Phosphatidylglycerol transport via ABC system (n-C18:0, periplasm) | ATP [cytosol] + H2O [cytosol] + Phosphatidylglycerol (dioctadecanoyl, n-C18:0) [cytosol] => ADP [cytosol] + H+ [cytosol] + Phosphate [cytosol] + Phosphatidylglycerol (dioctadecanoyl, n-C18:0) [periplasm] | several | - | WP_010091125.1 or WP_069240008.1 | -
Phosphatidylglycerol transport via ABC system (n-C18:1, periplasm) | ATP [cytosol] + H2O [cytosol] + Phosphatidylglycerol (dioctadec-11-enoyl, n-C18:1) [cytosol] => ADP [cytosol] + H+ [cytosol] + Phosphate [cytosol] + Phosphatidylglycerol (dioctadec-11-enoyl, n-C18:1) [periplasm] | several | - | WP_010091125.1 or WP_069240008.1 | -
Phosphatidylglycerophosphate transport via ABC system (n-C12:0, periplasm) | ATP [cytosol] + H2O [cytosol] + Phosphatidylglycerophosphate (didodecanoyl, n-C12:0) [cytosol] => ADP [cytosol] + H+ [cytosol] + Phosphate [cytosol] + Phosphatidylglycerophosphate (didodecanoyl, n-C12:0) [periplasm] | several | - | WP_010091125.1 or WP_045579929.1 or WP_069240008.1 | -
Phosphatidylglycerophosphate transport via ABC system (n-C14:0, periplasm) | ATP [cytosol] + H2O [cytosol] + Phosphatidylglycerophosphate (ditetradecanoyl, n-C14:0) [cytosol] => ADP [cytosol] + H+ [cytosol] + Phosphate [cytosol] + Phosphatidylglycerophosphate (ditetradecanoyl, n-C14:0) [periplasm] | several | - | WP_010091125.1 or WP_069240008.1 | -
Phosphatidylglycerophosphate transport via ABC system (n-C14:1, periplasm) | ATP [cytosol] + H2O [cytosol] + Phosphatidylglycerophosphate (ditetradec-7-enoyl, n-C14:1) [cytosol] => ADP [cytosol] + H+ [cytosol] + Phosphate [cytosol] + Phosphatidylglycerophosphate (ditetradec-7-enoyl, n-C14:1) [periplasm] | several | - | WP_010091125.1 or WP_069240008.1 | -
Phosphatidylglycerophosphate transport via ABC system (n-C16:0, periplasm) | ATP [cytosol] + H2O [cytosol] + Phosphatidylglycerophosphate (dihexadecanoyl, n-C16:0) [cytosol] => ADP [cytosol] + H+ [cytosol] + Phosphate [cytosol] + Phosphatidylglycerophosphate (dihexadecanoyl, n-C16:0) [periplasm] | several | - | WP_010091125.1 or WP_045579929.1 or WP_069240008.1 | -
Phosphatidylglycerophosphate transport via ABC system (n-C16:1, periplasm) | ATP [cytosol] + H2O [cytosol] + Phosphatidylglycerophosphate (dihexadec-9-enoyl, n-C16:1) [cytosol] => ADP [cytosol] + H+ [cytosol] + Phosphate [cytosol] + Phosphatidylglycerophosphate (dihexadec-9-enoyl, n-C16:1) [periplasm] | several | - | WP_010091125.1 or WP_045579929.1 or WP_069240008.1 | -
Phosphatidylglycerophosphate transport via ABC system (n-C18:0, periplasm) | ATP [cytosol] + H2O [cytosol] + Phosphatidylglycerophosphate (dioctadecanoyl, n-C18:0) [cytosol] => ADP [cytosol] + H+ [cytosol] + Phosphate [cytosol] + Phosphatidylglycerophosphate (dioctadecanoyl, n-C18:0) [periplasm] | several | - | WP_010091125.1 or WP_045579929.1 or WP_069240008.1 | -
Phosphatidylglycerophosphate transport via ABC system (n-C18:1, periplasm) | ATP [cytosol] + H2O [cytosol] + Phosphatidylglycerophosphate (dioctadec-11-enoyl, n-C18:1) [cytosol] => ADP [cytosol] + H+ [cytosol] + Phosphate [cytosol] + Phosphatidylglycerophosphate (dioctadec-11-enoyl, n-C18:1) [periplasm] | several | - | WP_010091125.1 or WP_045579929.1 or WP_069240008.1 | -
Protoheme transport via ABC system (periplasm) | ATP [cytosol] + H2O [cytosol] + Protoheme [cytosol] => ADP [cytosol] + H+ [cytosol] + Phosphate [cytosol] + Protoheme [periplasm] | several | 3.6.3.41 | WP_010091397.1 and WP_069239027.1 and WP_069239028.1 | -
L-phenylalanine reversible transport via proton symport (periplasm) | H+ [periplasm] + L-Phenylalanine [periplasm] <=> H+ [cytosol] + L-Phenylalanine [cytosol] | several | - | WP_060232275.1 or WP_069239009.1 or WP_069240191.1 | -
H+/Propionate symporter (periplasm) | H+ [periplasm] + Propionate (n-C3:0) [periplasm] => H+ [cytosol] + Propionate (n-C3:0) [cytosol] | several | - | WP_069238628.1 | -
Na+/Propionate symporter (periplasm) | Sodium [periplasm] + Propionate (n-C3:0) [periplasm] => Sodium [cytosol] + Propionate (n-C3:0) [cytosol] | several | - | WP_069238628.1 | -
L-proline transport via ABC system (periplasm) | ATP [cytosol] + H2O [cytosol] + L-Proline [periplasm] => ADP [cytosol] + H+ [cytosol] + Phosphate [cytosol] + L-Proline [cytosol] | several | - | WP_059461611.1 or WP_059589246.1 or WP_069239093.1 or (WP_059589246.1 and WP_069240467.1) or (WP_059589246.1 and WP_075584405.1) or (WP_010093126.1 and WP_011880634.1 and WP_060231492.1) | -
L-proline reversible transport via proton symport (periplasm) | H+ [periplasm] + L-Proline [periplasm] <=> H+ [cytosol] + L-Proline [cytosol] | several | - | WP_060232275.1 or WP_069238868.1 or WP_069240505.1 | -
L-Prolinylglycine (Pro-Gly) transport via ABC system (periplasm) | ATP [cytosol] + H2O [cytosol] + L-Prolinylglycine [periplasm] => ADP [cytosol] + H+ [cytosol] + Phosphate [cytosol] + L-Prolinylglycine [cytosol] | several | - | (WP_060232786.1 and WP_060235091.1 and WP_060235092.1 and WP_060235093.1 and WP_060235094.1) or (WP_060235091.1 and WP_060235092.1 and WP_060235093.1 and WP_060235094.1 and WP_069239210.1) | -
Putrescine transport via ABC system (periplasm) | ATP [cytosol] + H2O [cytosol] + Putrescine [periplasm] => ADP [cytosol] + H+ [cytosol] + Phosphate [cytosol] + Putrescine [cytosol] | several | 3.6.3.31 | WP_034194912.1 or (WP_010097450.1 and WP_060234489.1) or (WP_010097450.1 and WP_060237048.1) or (WP_034194912.1 and WP_060234489.1) or (WP_034194912.1 and WP_059889744.1 and WP_060234487.1) or (WP_010095551.1 and WP_059592462.1 and WP_060234394.1 and WP_069238731.1) or (WP_010095551.1 and WP_060000960.1 and WP_060234394.1 and WP_069238731.1) or (WP_059477281.1 and WP_060000960.1 and WP_060234394.1 and WP_069239225.1) or (WP_060000960.1 and WP_060234394.1 and WP_069239225.1 and WP_069239226.1) or (WP_060233936.1 and WP_060233937.1 and WP_069240047.1 and WP_080427787.1) | -
Putrescine transport in via proton symport | H+ [periplasm] + Putrescine [periplasm] => H+ [cytosol] + Putrescine [cytosol] | several | - | WP_069238746.1 | -
P XYLtpp | P-methyltoluene [periplasm] <=> P-methyltoluene [cytosol] | several | - | - | -
Pyridoxamine import | Pyridoxamine [periplasm] => Pyridoxamine [cytosol] | several | - | - | -
Pyridoxine import | Pyridoxine [periplasm] => Pyridoxine [cytosol] | several | - | - | -
Pyridoxal import | Pyridoxal [periplasm] => Pyridoxal [cytosol] | several | - | - | -
Pyruvate transport via sodium symport | Sodium [periplasm] + Pyruvate [periplasm] => Sodium [cytosol] + Pyruvate [cytosol] | several | - | WP_069238628.1 | -
D-ribose transport via ABC system (periplasm) | ATP [cytosol] + H2O [cytosol] + D-Ribose [periplasm] => ADP [cytosol] + H+ [cytosol] + Phosphate [cytosol] + D-Ribose [cytosol] | several | 3.6.3.17 | WP_060232943.1 or (WP_059535723.1 and WP_060232943.1) or (WP_060232544.1 and WP_060232547.1) or (WP_060232941.1 and WP_060237380.1) or (WP_010092460.1 and WP_060238826.1 and WP_060238828.1) or (WP_059535723.1 and WP_060232941.1 and WP_060232943.1) or (WP_060232541.1 and WP_060232544.1 and WP_060232547.1) or (WP_060232541.1 and WP_060232544.1 and WP_069239711.1) or (WP_060232541.1 and WP_060232547.1 and WP_069239711.1) or (WP_060232544.1 and WP_060232547.1 and WP_069239711.1) or (WP_060232941.1 and WP_060232943.1 and WP_069239839.1) or (WP_060232541.1 and WP_060232544.1 and WP_060232547.1 and WP_069239711.1) | -
Salmochelin S4 transport via ABC system periplasm | ATP [cytosol] + H2O [cytosol] + Salmochelin-S4 [cytosol] => ADP [cytosol] + H+ [cytosol] + Phosphate [cytosol] + Salmochelin-S4 [periplasm] | several | - | - | -
Salmochelin SX facilitated transport periplasm | Salmochelin-SX [periplasm] <=> Salmochelin-SX [cytosol] | several | - | - | -
Salicin transport via PEPPyr  periplasm | Phosphoenolpyruvate [cytosol] + Salicin [periplasm] => Pyruvate [cytosol] + Salicin 6-phosphate [cytosol] | several | - | WP_069239864.1 | -
D-sorbitol transport via PEP:Pyr PTS (periplasm) | Phosphoenolpyruvate [cytosol] + D-Sorbitol [periplasm] => Pyruvate [cytosol] + D-Sorbitol 6-phosphate [cytosol] | several | - | WP_010090585.1 and WP_060236051.1 | -
Shikimate transport in via proton symport (periplasm) | H+ [periplasm] + Shikimate [periplasm] => H+ [cytosol] + Shikimate [cytosol] | several | - | WP_060234038.1 or WP_060238472.1 | -
Sulfite transport via ABC system (periplasm) | ATP [cytosol] + H2O [cytosol] + Sulfite [periplasm] => ADP [cytosol] + H+ [cytosol] + Phosphate [cytosol] + Sulfite [cytosol] | several | - | WP_010092465.1 and WP_042583970.1 and WP_060238832.1 and WP_060238836.1 | -
Succinate transport via proton symport (2 H) (periplasm) | 2 H+ [periplasm] + Succinate [periplasm] => 2 H+ [cytosol] + Succinate [cytosol] | several | - | WP_060235928.1 | -
Sucrose transport via PEP:Pyr  (periplasm) | Phosphoenolpyruvate [cytosol] + Sucrose [periplasm] => Pyruvate [cytosol] + Sucrose 6-phosphate [cytosol] | several | - | WP_010090585.1 and WP_060236051.1 | -
Sulfoacetate transport via ABC system (periplasm) | ATP [cytosol] + H2O [cytosol] + Sulfoacetate [periplasm] => ADP [cytosol] + H+ [cytosol] + Phosphate [cytosol] + Sulfoacetate [cytosol] | several | - | WP_034194343.1 or WP_069240158.1 or (WP_010092822.1 and WP_060001454.1) or (WP_010092822.1 and WP_069240158.1) or (WP_034194343.1 and WP_069240228.1) or (WP_060001454.1 and WP_069238802.1) or (WP_060001454.1 and WP_069240158.1) or (WP_010092822.1 and WP_059567693.1 and WP_060001454.1) or (WP_010092822.1 and WP_060001454.1 and WP_069240158.1) or (WP_060001454.1 and WP_069238802.1 and WP_069240158.1) | -
T4HCINNM transport via diffusion  periplasm | Trans 4 Hydroxycinnamate [periplasm] <=> Trans 4 Hydroxycinnamate [cytosol] | several | - | - | -
D Tagatose transport via PEPPyr PTS periplasm | Phosphoenolpyruvate [cytosol] + D-Tagatose [periplasm] => Pyruvate [cytosol] + D-Tagatose-1-phosphate [cytosol] | several | - | - | -
Taurine transport via ABC system (periplasm) | ATP [cytosol] + H2O [cytosol] + Taurine [periplasm] => ADP [cytosol] + H+ [cytosol] + Phosphate [cytosol] + Taurine [cytosol] | several | 3.6.3.36 | WP_034194343.1 or WP_069240342.1 or (WP_034194343.1 and WP_069240228.1) or (WP_060235918.1 and WP_069240342.1) or (WP_069240229.1 and WP_069240342.1) or (WP_060001454.1 and WP_069238802.1 and WP_069240074.1) or (WP_060235915.1 and WP_060235918.1 and WP_069239435.1) | -
Thiamine transport via ABC system (periplasm) | ATP [cytosol] + H2O [cytosol] + Thiamin [periplasm] => ADP [cytosol] + H+ [cytosol] + Phosphate [cytosol] + Thiamin [cytosol] | several | - | WP_011881405.1 or WP_069238727.1 | -
Thymidine transport in via proton symport (periplasm) | H+ [periplasm] + Thymidine [periplasm] <=> H+ [cytosol] + Thymidine [cytosol] | several | - | - | -
Toluene transport via diffusion | Toluene [periplasm] <=> Toluene [cytosol] | several | - | - | -
Trehalose transport via PEP:Pyr PTS (periplasm) | Phosphoenolpyruvate [cytosol] + Trehalose [periplasm] => Pyruvate [cytosol] + Alpha,alpha'-Trehalose 6-phosphate [cytosol] | several | 2.7.1.69 | WP_010090585.1 or (WP_010090585.1 and WP_060236051.1) | -
L-tryptophan reversible transport via proton symport (periplasm) | H+ [periplasm] + L-Tryptophan [periplasm] <=> H+ [cytosol] + L-Tryptophan [cytosol] | several | - | WP_069240191.1 | -
L-tyrosine reversible transport via proton symport (periplasm) | H+ [periplasm] + L-Tyrosine [periplasm] <=> H+ [cytosol] + L-Tyrosine [cytosol] | several | - | WP_060232275.1 or WP_069239009.1 or WP_069240191.1 | -
UHBZ1t LPAREN pp RPAREN | H+ [periplasm] + 4-Hydroxybenzoate [periplasm] <=> 4-Hydroxybenzoate [cytosol] + H+ [cytosol] | several | - | WP_059613626.1 | -
Uracil transport in via proton symport (periplasm) | H+ [periplasm] + Uracil [periplasm] => H+ [cytosol] + Uracil [cytosol] | several | - | WP_060235075.1 | -
L-valine transport via ABC system (periplasm) | ATP [cytosol] + H2O [cytosol] + L-Valine [periplasm] => ADP [cytosol] + H+ [cytosol] + Phosphate [cytosol] + L-Valine [cytosol] | several | - | WP_059461611.1 or (WP_010089867.1 and WP_010089870.1 and WP_042588433.1) or (WP_010089867.1 and WP_010093087.1 and WP_042588433.1) or (WP_010089867.1 and WP_010089870.1 and WP_010093087.1 and WP_042588433.1) or (WP_010089867.1 and WP_010093087.1 and WP_042588433.1 and WP_045579578.1) or (WP_010089867.1 and WP_042588433.1 and WP_045579578.1 and WP_069240655.1) or (WP_010090949.1 and WP_010093125.1 and WP_011880637.1 and WP_069239921.1) or (WP_010090950.1 and WP_029226375.1 and WP_045566912.1 and WP_060231133.1) or (WP_010089867.1 and WP_010089870.1 and WP_010093087.1 and WP_042588433.1 and WP_059919711.1) or (WP_010089867.1 and WP_010089870.1 and WP_042588433.1 and WP_059919711.1 and WP_069240655.1) | -
L-valine reversible transport via proton symport (periplasm) | H+ [periplasm] + L-Valine [periplasm] <=> H+ [cytosol] + L-Valine [cytosol] | several | - | WP_010097873.1 or WP_069238945.1 | -
Vanillateproton symport transport | H+ [periplasm] + Vanillate [periplasm] <=> H+ [cytosol] + Vanillate [cytosol] | several | - | WP_060234929.1 | -
Vanillinproton symport transport | H+ [periplasm] + Vanillin [periplasm] <=> H+ [cytosol] + Vanillin [cytosol] | several | - | WP_060234929.1 | -
Xanthine transport in via proton symport (periplasm) | H+ [periplasm] + Xanthine [periplasm] => H+ [cytosol] + Xanthine [cytosol] | several | - | WP_069240072.1 | -
D-xylose transport via ABC system (periplasm) | ATP [cytosol] + H2O [cytosol] + D-Xylose [periplasm] => ADP [cytosol] + H+ [cytosol] + Phosphate [cytosol] + D-Xylose [cytosol] | several | - | WP_060232523.1 or WP_060232526.1 or (WP_060232523.1 and WP_060232526.1) or (WP_060232522.1 and WP_060232523.1 and WP_060232526.1) | -
L-xylulose transport in via proton symport (periplasm) | H+ [periplasm] + L-Xylulose [periplasm] => H+ [cytosol] + L-Xylulose [cytosol] | several | - | WP_059668499.1 or (WP_011880621.1 and WP_011880623.1) or (WP_011880623.1 and WP_059668499.1) or (WP_011880621.1 and WP_011880623.1 and WP_059668499.1) | -
L-arabinose transport via ABC system (periplasm) | ATP [cytosol] + H2O [cytosol] + L-Arabinose [periplasm] => ADP [cytosol] + L-Arabinose [cytosol] + H+ [cytosol] + Phosphate [cytosol] | several | 3.6.3.17 | (WP_010091304.1 and WP_059483460.1) or (WP_010091304.1 and WP_060029299.1) or (WP_010091304.1 and WP_059483460.1 and WP_060029299.1) | -
L-arabinose transport via proton antiport (periplasm) | L-Arabinose [cytosol] + H+ [periplasm] => H+ [cytosol] + L-Arabinose [periplasm] | several | - | WP_069239580.1 | -
L-arginine transport via ABC system (periplasm) | ATP [cytosol] + H2O [cytosol] + L-Arginine [periplasm] => ADP [cytosol] + L-Arginine [cytosol] + H+ [cytosol] + Phosphate [cytosol] | several | 3.6.3.21 | WP_059461611.1 or (WP_059461613.1 and WP_069239553.1) or (WP_010091047.1 and WP_029226388.1 and WP_060234521.1) or (WP_010091047.1 and WP_059488719.1 and WP_069238565.1) or (WP_010091047.1 and WP_029226388.1 and WP_059488719.1 and WP_069238565.1) or (WP_010091047.1 and WP_029226388.1 and WP_060234521.1 and WP_060234575.1) or (WP_010091047.1 and WP_029226388.1 and WP_060234521.1 and WP_069238565.1) or (WP_059488719.1 and WP_059993814.1 and WP_060233992.1 and WP_069239141.1) | -
Arginine/agmatine antiport (periplasm) | Agmatine [cytosol] + L-Arginine [periplasm] <=> L-Arginine [cytosol] + Agmatine [periplasm] | several | - | WP_059474701.1 | -
L-arginine transport out via proton antiport (cytoplasm to periplasm) | L-Arginine [cytosol] + H+ [periplasm] => H+ [cytosol] + L-Arginine [periplasm] | several | - | WP_060232973.1 | -
Arsenate reversible transport via symport (periplasm) | H+ [periplasm] + Arsenate [periplasm] <=> Arsenate [cytosol] + H+ [cytosol] | several | - | WP_029226519.1 | -
Arsenate transporter via sodium antiport (periplasm) | Arsenate [cytosol] + Sodium [periplasm] => Sodium [cytosol] + Arsenate [periplasm] | several | - | WP_069240107.1 | -
Lysine/Cadaverine antiporter (periplasm) | 1,5-Diaminopentane [cytosol] + H+ [periplasm] + L-Lysine [periplasm] => H+ [cytosol] + L-Lysine [cytosol] + 1,5-Diaminopentane [periplasm] | several | - | - | -
L-lysine transport out via proton antiport (cytoplasm to periplasm) | L-Lysine [cytosol] + H+ [periplasm] => H+ [cytosol] + L-Lysine [periplasm] | several | - | WP_060232973.1 or WP_060236004.1 | -
L-lysine transport via ABC system (periplasm) | ATP [cytosol] + H2O [cytosol] + L-Lysine [periplasm] => ADP [cytosol] + H+ [cytosol] + L-Lysine [cytosol] + Phosphate [cytosol] | several | 3.6.3.21 | (WP_059461613.1 and WP_069239553.1) or (WP_010091047.1 and WP_029226388.1 and WP_060234521.1) or (WP_010091047.1 and WP_059488719.1 and WP_069238565.1) or (WP_059461614.1 and WP_069240426.1 and WP_080434888.1) or (WP_010091047.1 and WP_029226388.1 and WP_059488719.1 and WP_069238565.1) or (WP_010091047.1 and WP_029226388.1 and WP_060234521.1 and WP_060234575.1) or (WP_010091047.1 and WP_029226388.1 and WP_060234521.1 and WP_069238565.1) or (WP_059488719.1 and WP_059993814.1 and WP_060233992.1 and WP_069239141.1) or (WP_059993814.1 and WP_060233992.1 and WP_060235258.1 and WP_069239647.1) | -
L-lysine transport in via proton symport (periplasm) | H+ [periplasm] + L-Lysine [periplasm] => H+ [cytosol] + L-Lysine [cytosol] | several | - | WP_069239977.1 | -
Cadmium (Cd+2) transport out via proton antiport (periplasm) | Cadmium [cytosol] + H+ [periplasm] + Potassium [periplasm] => H+ [cytosol] + Potassium [cytosol] + Cadmium [periplasm] | several | - | WP_080484437.1 or (WP_080484437.1 and WP_085954532.1) or (WP_069239536.1 and WP_069239909.1 and WP_080484437.1) or (WP_069239536.1 and WP_069239909.1 and WP_080484437.1 and WP_085954532.1) | -
Ammonium transport out via K+ antiport (periplasm) | Potassium [cytosol] + Ammonium [periplasm] => Ammonium [cytosol] + Potassium [periplasm] | several | - | WP_060234509.1 | -
Cobalt transport out via proton antiporter (periplasm) | Co2+ [cytosol] + H+ [periplasm] + Potassium [periplasm] => H+ [cytosol] + Potassium [cytosol] + Co2+ [periplasm] | several | - | WP_080484437.1 or (WP_080484437.1 and WP_085954532.1) or (WP_069239536.1 and WP_069239909.1 and WP_080484437.1) or (WP_069239536.1 and WP_069239909.1 and WP_080484437.1 and WP_085954532.1) | -
Iron(II) transport out via antiport (periplasm) | Fe2+ [cytosol] + H+ [periplasm] + Potassium [periplasm] => H+ [cytosol] + Potassium [cytosol] + Fe2+ [periplasm] | several | - | WP_080484437.1 or (WP_080484437.1 and WP_085954532.1) or (WP_069239536.1 and WP_069239909.1 and WP_080484437.1) or (WP_069239536.1 and WP_069239909.1 and WP_080484437.1 and WP_085954532.1) | -
Iron (II) transport via ABC system (GTP) (periplasm) | GTP [cytosol] + H2O [cytosol] + Fe2+ [periplasm] => Fe2+ [cytosol] + GDP [cytosol] + H+ [cytosol] + Phosphate [cytosol] | several | - | WP_010091844.1 | -
H+/K+ gastric/non-gastric P-ATPase and ABC ATPase (periplasm) | ATP [cytosol] + H2O [cytosol] + Potassium [periplasm] => ADP [cytosol] + Potassium [cytosol] + Phosphate [cytosol] + H+ [periplasm] | several | 3.6.3.12 | WP_060231975.1 and WP_069238598.1 | -
Nickel transport out via antiport (periplasm) | Nickel [cytosol] + H+ [periplasm] + Potassium [periplasm] => H+ [cytosol] + Potassium [cytosol] + Nickel [periplasm] | several | - | WP_080484437.1 or (WP_080484437.1 and WP_085954532.1) or (WP_069239536.1 and WP_069239909.1 and WP_080484437.1) or (WP_069239536.1 and WP_069239909.1 and WP_080484437.1 and WP_085954532.1) | -
Zinc transport out via antiport (periplasm) | Zinc [cytosol] + H+ [periplasm] + Potassium [periplasm] => H+ [cytosol] + Potassium [cytosol] + Zinc [periplasm] | several | - | WP_080484437.1 or (WP_080484437.1 and WP_085954532.1) or (WP_069239536.1 and WP_069239909.1 and WP_080484437.1) or (WP_069239536.1 and WP_069239909.1 and WP_080484437.1 and WP_085954532.1) | -
Chromate transport via ABC system (periplasm) | ATP [cytosol] + H2O [cytosol] + Chromate [periplasm] => ADP [cytosol] + H+ [cytosol] + Phosphate [cytosol] + Chromate [cytosol] | several | - | WP_010092465.1 and WP_042583970.1 and WP_060238832.1 and WP_060238836.1 | -
Chromate transport out via proton antiport (cytoplasm to periplasm) | H+ [periplasm] + Chromate [cytosol] => H+ [cytosol] + Chromate [periplasm] | several | - | WP_011883619.1 | -
L-cysteine export via ABC system (cytoplasm to periplasm) | ATP [cytosol] + L-Cysteine [cytosol] + H2O [cytosol] => ADP [cytosol] + H+ [cytosol] + Phosphate [cytosol] + L-Cysteine [periplasm] | several | 3.6.3.21 | WP_069238762.1 | -
L-cysteine uptake via ABC system (periplasm) | ATP [cytosol] + H2O [cytosol] + L-Cysteine [periplasm] => ADP [cytosol] + L-Cysteine [cytosol] + H+ [cytosol] + Phosphate [cytosol] | several | 3.6.3.21 | WP_045566772.1 and WP_069238804.1 and WP_069239553.1 | -
L-cysteine export via facilitated transport | L-Cysteine [cytosol] => L-Cysteine [periplasm] | several | - | WP_011882430.1 or WP_196222098.1 | -
D-arabinose transport via ABC system (periplasm) | ATP [cytosol] + H2O [cytosol] + D Arabinose [periplasm] => ADP [cytosol] + H+ [cytosol] + Phosphate [cytosol] + D Arabinose [cytosol] | several | - | (WP_010091304.1 and WP_059483460.1) or (WP_010091304.1 and WP_060029299.1) or (WP_010091304.1 and WP_041494160.1 and WP_059483460.1) or (WP_010091304.1 and WP_059483460.1 and WP_060029299.1) | -
D-arabinose transport via proton antiport (periplasm) | H+ [periplasm] + D Arabinose [cytosol] => H+ [cytosol] + D Arabinose [periplasm] | several | - | WP_060238823.1 or WP_069239580.1 | -
Glutathione export via ABC system (cytoplasm to periplasm) | ATP [cytosol] + Reduced glutathione [cytosol] + H2O [cytosol] => ADP [cytosol] + H+ [cytosol] + Phosphate [cytosol] + Reduced glutathione [periplasm] | several | - | WP_069238762.1 | -
Reduced glutathione via ABC system (periplasm) | ATP [cytosol] + H2O [cytosol] + Reduced glutathione [periplasm] => ADP [cytosol] + Reduced glutathione [cytosol] + H+ [cytosol] + Phosphate [cytosol] | several | - | (WP_059491759.1 and WP_059814355.1 and WP_060233205.1) or (WP_059814355.1 and WP_060233205.1 and WP_060233207.1) or (WP_059491759.1 and WP_059814355.1 and WP_060233205.1 and WP_060233207.1) | -
Spermidine transport via ABC system (periplasm) | ATP [cytosol] + H2O [cytosol] + Spermidine [periplasm] => ADP [cytosol] + H+ [cytosol] + Phosphate [cytosol] + Spermidine [cytosol] | several | 3.6.3.31 | WP_034194912.1 or (WP_010097450.1 and WP_060234489.1) or (WP_010097450.1 and WP_060237048.1) or (WP_034194912.1 and WP_060234489.1) or (WP_034194912.1 and WP_059889744.1 and WP_060234487.1) or (WP_060233936.1 and WP_060233937.1 and WP_069240047.1 and WP_080427787.1) | -
Spermidine transport out via proton antiport (periplasm) | Spermidine [cytosol] + H+ [periplasm] => H+ [cytosol] + Spermidine [periplasm] | several | - | WP_010092483.1 and WP_069238600.1 | -
L-threonine transport via ABC system (periplasm) | ATP [cytosol] + H2O [cytosol] + L-Threonine [periplasm] => ADP [cytosol] + H+ [cytosol] + Phosphate [cytosol] + L-Threonine [cytosol] | several | - | (WP_010089867.1 and WP_010089870.1 and WP_042588433.1) or (WP_010089867.1 and WP_010093087.1 and WP_042588433.1) or (WP_010089867.1 and WP_010089870.1 and WP_010093087.1 and WP_042588433.1) or (WP_010089867.1 and WP_010093087.1 and WP_042588433.1 and WP_045579578.1) or (WP_010089867.1 and WP_042588433.1 and WP_045579578.1 and WP_069240655.1) or (WP_010089867.1 and WP_010089870.1 and WP_010093087.1 and WP_042588433.1 and WP_059919711.1) or (WP_010089867.1 and WP_010089870.1 and WP_042588433.1 and WP_059919711.1 and WP_069240655.1) | -
L-threonine efflux transport via proton antiport (periplasm) | L-Threonine [cytosol] + H+ [periplasm] => H+ [cytosol] + L-Threonine [periplasm] | several | - | WP_011881420.1 or WP_060238085.1 or WP_069240416.1 | -